One subsystem of Path2Models BMID000000141265, a genome-scale metabolic model of Geobacillus sp. (strain Y412MC10): 1 reaction and 2 genes.
The model assigns no subsystems; reactions are grouped by the KEGG pathway of their KEGG reaction, so a group may be only a fragment of its pathway. Arrows are two-way because the pipeline did not curate directions.

1. R05506, EC 2.3.1.-, 2.3.1.16
   CoA + 3-oxo-3-phenylpropionyl-CoA <-> acetyl-CoA(4-) + benzoyl-CoA  (intracellular)
   Genes: GYMC10_0261 or GYMC10_5268

Genes: GYMC10_0261, GYMC10_5268

Subsystem: Ethylbenzene degradation